A KEGG organism pathway
Organism: Afipia carboxydohydrogena (Prokaryotes > Bacteria > Alphaproteobacteria > Afipia)
Projected from a reference pathway through KEGG orthologs, so not all of it need apply to this organism.

## Reaction sequence 1
1. D-Fructose 6-phosphate => D-Glucosamine 6-phosphate. L-Glutamine + D-Fructose 6-phosphate <=> L-Glutamate + D-Glucosamine 6-phosphate (R00768, EC 2.6.1.16). Catalysed by glutamine---fructose-6-phosphate transaminase (isomerizing): glmS (AFIC_001687).
2. D-Glucosamine 6-phosphate => alpha-D-Glucosamine 1-phosphate. alpha-D-Glucosamine 1-phosphate <=> D-Glucosamine 6-phosphate (R02060, EC 5.4.2.10). Catalysed by phosphoglucosamine mutase: glmM (AFIC_002703).
3. alpha-D-Glucosamine 1-phosphate => N-Acetyl-alpha-D-glucosamine 1-phosphate. Acetyl-CoA + alpha-D-Glucosamine 1-phosphate <=> CoA + N-Acetyl-alpha-D-glucosamine 1-phosphate (R05332, EC 2.3.1.157). Catalysed by bifunctional UDP-N-acetylglucosamine pyrophosphorylase / glucosamine-1-phosphate N-acetyltransferase: glmU (AFIC_001686).
4. N-Acetyl-alpha-D-glucosamine 1-phosphate => UDP-N-acetyl-alpha-D-glucosamine. UTP + N-Acetyl-alpha-D-glucosamine 1-phosphate <=> Diphosphate + UDP-N-acetyl-alpha-D-glucosamine (R00416, EC 2.7.7.23). Catalysed by bifunctional UDP-N-acetylglucosamine pyrophosphorylase / glucosamine-1-phosphate N-acetyltransferase: glmU.
5. UDP-N-acetyl-alpha-D-glucosamine => UDP-N-acetyl-3-(1-carboxyvinyl)-D-glucosamine. Phosphoenolpyruvate + UDP-N-acetyl-alpha-D-glucosamine <=> UDP-N-acetyl-3-(1-carboxyvinyl)-D-glucosamine + Orthophosphate (R00660, EC 2.5.1.7). Catalysed by UDP-N-acetylglucosamine 1-carboxyvinyltransferase: murA (AFIC_002898).
6. UDP-N-acetyl-3-(1-carboxyvinyl)-D-glucosamine => UDP-N-acetylmuramate. UDP-N-acetylmuramate + NAD+ <=> UDP-N-acetyl-3-(1-carboxyvinyl)-D-glucosamine + NADH + H+ (R03191, EC 1.3.1.98). Catalysed by UDP-N-acetylmuramate dehydrogenase: murB (AFIC_000968). Alternatively: UDP-N-acetylmuramate + NADP+ <=> UDP-N-acetyl-3-(1-carboxyvinyl)-D-glucosamine + NADPH + H+ (R03192, EC 1.3.1.98). Catalysed by UDP-N-acetylmuramate dehydrogenase: murB.

## Reaction sequence 2
1. Sedoheptulose 7-phosphate <=> D-glycero-beta-D-manno-Heptose 7-phosphate (R05645, EC 5.3.1.28). Catalysed by D-sedoheptulose 7-phosphate isomerase: AFIC_001072, AFIC_002643.
2. D-glycero-beta-D-manno-Heptose 7-phosphate => D-glycero-beta-D-manno-Heptose 1,7-bisphosphate. ATP + D-glycero-beta-D-manno-Heptose 7-phosphate <=> ADP + D-glycero-beta-D-manno-Heptose 1,7-bisphosphate (R05646, EC 2.7.1.167). Catalysed by D-beta-D-heptose 7-phosphate kinase / D-beta-D-heptose 1-phosphate adenosyltransferase: rfaE1 (AFIC_001075).
3. D-glycero-beta-D-manno-Heptose 1,7-bisphosphate => D-glycero-beta-D-manno-Heptose 1-phosphate. D-glycero-beta-D-manno-Heptose 1,7-bisphosphate + H2O <=> D-glycero-beta-D-manno-Heptose 1-phosphate + Orthophosphate (R05647, EC 3.1.3.82). Catalysed by D-glycero-D-manno-heptose 1,7-bisphosphate phosphatase: AFIC_001071.
4. D-glycero-beta-D-manno-Heptose 1-phosphate => ADP-D-glycero-beta-D-manno-heptose. ATP + D-glycero-beta-D-manno-Heptose 1-phosphate <=> Diphosphate + ADP-D-glycero-beta-D-manno-heptose (R05644, EC 2.7.7.70). Catalysed by D-beta-D-heptose 7-phosphate kinase / D-beta-D-heptose 1-phosphate adenosyltransferase: rfaE1.
5. ADP-D-glycero-beta-D-manno-heptose <=> ADP-L-glycero-beta-D-manno-heptose (R05176, EC 5.1.3.20). Catalysed by ADP-L-glycero-D-manno-heptose 6-epimerase: rfaD (AFIC_001074).

## Reaction sequence 3
1. D-Glucose 1-phosphate => dTDP-glucose. dTTP + D-Glucose 1-phosphate <=> Diphosphate + dTDP-glucose (R02328, EC 2.7.7.24). Catalysed by glucose-1-phosphate thymidylyltransferase: rfbA (AFIC_003151).
2. dTDP-glucose => dTDP-4-oxo-6-deoxy-D-glucose. dTDP-glucose <=> dTDP-4-oxo-6-deoxy-D-glucose + H2O (R06513, EC 4.2.1.46). Catalysed by dTDP-glucose 4,6-dehydratase: rfbB (AFIC_003149).
3. dTDP-4-oxo-6-deoxy-D-glucose <=> dTDP-4-dehydro-beta-L-rhamnose (R06514, EC 5.1.3.13). Catalysed by dTDP-4-dehydrorhamnose 3,5-epimerase: AFIC_002426, rfbC (AFIC_003152).
4. dTDP-4-dehydro-beta-L-rhamnose => dTDP-L-rhamnose. dTDP-L-rhamnose + NADP+ <=> dTDP-4-dehydro-beta-L-rhamnose + NADPH + H+ (R02777, EC 1.1.1.133). Catalysed by dTDP-4-dehydrorhamnose reductase: rfbD (AFIC_003150).

## Reaction sequence 4
1. alpha-D-Glucose => alpha-D-Glucose 6-phosphate. ATP + alpha-D-Glucose <=> ADP + alpha-D-Glucose 6-phosphate (R01786, EC 2.7.1.2). Catalysed by glucokinase: glk (AFIC_001093).
2. alpha-D-Glucose 6-phosphate => D-Glucose 1-phosphate. D-Glucose 1-phosphate <=> alpha-D-Glucose 6-phosphate (R00959, EC 5.4.2.2). Catalysed by phosphomannomutase / phosphoglucomutase: AFIC_000531.
3. D-Glucose 1-phosphate => UDP-glucose. UTP + D-Glucose 1-phosphate <=> Diphosphate + UDP-glucose (R00289, EC 2.7.7.9). Catalysed by UTP--glucose-1-phosphate uridylyltransferase: galU (AFIC_000738).

## Reaction sequence 5
1. D-Fructose 6-phosphate <=> D-Mannose 6-phosphate. D-Mannose 6-phosphate <=> D-Fructose 6-phosphate (R00772, EC 5.3.1.8). Catalysed by mannose-1-phosphate guanylyltransferase / mannose-6-phosphate isomerase: AFIC_001078.
2. D-Mannose 6-phosphate <=> D-Mannose 1-phosphate (R01818, EC 5.4.2.8). Catalysed by phosphomannomutase / phosphoglucomutase: AFIC_000531.
3. D-Mannose 1-phosphate => GDP-mannose. GTP + D-Mannose 1-phosphate <=> Diphosphate + GDP-mannose (R00885, EC 2.7.7.13). Catalysed by mannose-1-phosphate guanylyltransferase / mannose-6-phosphate isomerase: AFIC_001078.

## Reaction sequence 6
1. UDP-glucose => UDP-glucuronate. UDP-glucose + H2O + 2 NAD+ <=> UDP-glucuronate + 2 NADH + 2 H+ (R00286, EC 1.1.1.22). Catalysed by UDPglucose 6-dehydrogenase: AFIC_000527.
2. UDP-glucuronate <=> UDP-D-galacturonate (R01385, EC 5.1.3.6). Catalysed by UDP-glucuronate 4-epimerase: AFIC_001077.

## Reaction sequence 7 (genes listed for only part of it)
1. D-Ribulose 5-phosphate => D-Arabinose 5-phosphate. D-Arabinose 5-phosphate <=> D-Ribulose 5-phosphate (R01530, EC 5.3.1.13). Catalysed by arabinose-5-phosphate isomerase: AFIC_000733.
2. D-Arabinose 5-phosphate => 3-Deoxy-D-manno-octulosonate 8-phosphate. 3-Deoxy-D-manno-octulosonate 8-phosphate + Orthophosphate <=> Phosphoenolpyruvate + D-Arabinose 5-phosphate + H2O (R03254, EC 2.5.1.55). Catalysed by 2-dehydro-3-deoxyphosphooctonate aldolase (KDO 8-P synthase): kdsA (AFIC_001613).
3. 3-Deoxy-D-manno-octulosonate 8-phosphate => 3-Deoxy-D-manno-octulosonate. Reaction R03350. No gene is listed for this step.
4. 3-Deoxy-D-manno-octulosonate => CMP-3-deoxy-D-manno-octulosonate. CTP + 3-Deoxy-D-manno-octulosonate <=> Diphosphate + CMP-3-deoxy-D-manno-octulosonate (R03351, EC 2.7.7.38). Catalysed by 3-deoxy-manno-octulosonate cytidylyltransferase (CMP-KDO synthetase): AFIC_000575.

## Reaction sequence 8 (genes listed for only part of it)
1. 1,6-Anhydro-N-acetyl-beta-muramate => N-Acetylmuramic acid 6-phosphate. ATP + 1,6-Anhydro-N-acetyl-beta-muramate + H2O <=> ADP + N-Acetylmuramic acid 6-phosphate (R12755, EC 2.7.1.170). Catalysed by anhydro-N-acetylmuramic acid kinase: AFIC_001831.
2. N-Acetylmuramic acid 6-phosphate => N-Acetylmuramate. Reaction R11785. No gene is listed for this step.
3. N-Acetylmuramate => N-Acetylmuramic acid alpha-1-phosphate. N-Acetylmuramate + ATP <=> N-Acetylmuramic acid alpha-1-phosphate + ADP (R11024, EC 2.7.1.221). Catalysed by N-acetylmuramate 1-kinase: tsaE (AFIC_000051).
4. N-Acetylmuramic acid alpha-1-phosphate => UDP-N-acetylmuramate. N-Acetylmuramic acid alpha-1-phosphate + UTP <=> UDP-N-acetylmuramate + Diphosphate (R11025, EC 2.7.7.99). Catalysed by N-acetyl-alpha-D-muramate 1-phosphate uridylyltransferase: AFIC_000053.

## Reaction sequence 9 (genes listed for only part of it)
1. Sedoheptulose 7-phosphate <=> D-glycero-alpha-D-manno-Heptose 7-phosphate (R09769, EC 5.3.1.28). Catalysed by D-sedoheptulose 7-phosphate isomerase: AFIC_001072, AFIC_002643.
2. D-glycero-alpha-D-manno-Heptose 7-phosphate => D-glycero-alpha-D-manno-Heptose 1,7-bisphosphate. Reaction R09770. No gene is listed for this step.
3. D-glycero-alpha-D-manno-Heptose 1,7-bisphosphate => D-glycero-alpha-D-manno-Heptose 1-phosphate. D-glycero-alpha-D-manno-Heptose 1,7-bisphosphate + H2O <=> D-glycero-alpha-D-manno-Heptose 1-phosphate + Orthophosphate (R09771, EC 3.1.3.83). Catalysed by D-glycero-D-manno-heptose 1,7-bisphosphate phosphatase: AFIC_001071.
4. D-glycero-alpha-D-manno-Heptose 1-phosphate => GDP-D-glycero-alpha-D-manno-heptose. Reaction R09772. No gene is listed for this step.

## Further reactions
- UDP-2-acetamido-2-deoxy-alpha-D-ribo-hex-3-uluronate => UDP-2-acetamido-3-amino-2,3-dideoxy-alpha-D-glucuronate. UDP-2-acetamido-2-deoxy-alpha-D-ribo-hex-3-uluronate + L-Glutamate <=> UDP-2-acetamido-3-amino-2,3-dideoxy-alpha-D-glucuronate + 2-Oxoglutarate (R10141, EC 2.6.1.98). Catalysed by UDP-2-acetamido-2-deoxy-ribo-hexuluronate aminotransferase: AFIC_001080.
- UDP-glucose <=> UDP-alpha-D-galactose (R00291, EC 5.1.3.2). Catalysed by UDP-glucose 4-epimerase: galE (AFIC_001069).
- alpha-D-Glucose 6-phosphate <=> D-Fructose 6-phosphate (R13199, EC 5.3.1.9). Catalysed by transaldolase / glucose-6-phosphate isomerase: AFIC_000813.
- N-Acetyl-D-glucosamine => N-Acetyl-alpha-D-glucosamine 1-phosphate. N-Acetyl-D-glucosamine + ATP <=> N-Acetyl-alpha-D-glucosamine 1-phosphate + ADP (R08968, EC 2.7.1.162, 2.7.1.-). Catalysed by N-acetylmuramate 1-kinase: tsaE.

This pathway is Biosynthesis of nucleotide sugars - Afipia carboxydohydrogena.
KEGG pathway pcax01250
Class: Pathway map

## Modules complete in this genome
- ADP-LDmanHep biosynthesis, sedoheptulose-7P => ADP-LDmanHep (M00064)
- UDP-Glc biosynthesis, Glc => UDP-Glc (M00549)
- dTDP-L-Rha biosynthesis, Glc-1P => dTDP-L-Rha (M00793)
- UDP-GlcNAc biosynthesis, prokaryotes, Fru-6P => UDP-GlcNAc (M00909)
- UDP-MurNAc biosynthesis, Fru-6P => UDP-MurNAc (M00995)
- UDP-GlcA/GalA biosynthesis, UDP-Glc => UDP-GlcA => UDP-GalA (M00999)
- GDP-Man biosynthesis, Fru-6P => GDP-Man (M01000)
